A KEGG organism pathway
Organism: Pantoea ananatis AJ13355 (Prokaryotes > Bacteria > Enterobacteria > Pantoea)
The steps and any description are KEGG's general ones. This genome's genes are matched to them by orthology.

[Genes]
- ligA (PAJ_2044): DNA ligase LigA [K01972; EC 6.5.1.2]
- yicF (PAJ_3138): DNA ligase YicF [K01972; EC 6.5.1.2]
- polA (PAJ_3158): DNA polymerase I PolA [K02335; EC 2.7.7.7]
- uvrD (PAJ_3329): DNA helicase II UvrD [K03657; EC 5.6.2.4]
- uvrA (PAJ_3431): UvrABC system protein A UvrA [K03701]
- uvrB (PAJ_0540): UvrABC system protein B UvrB [K03702]
- uvrC (PAJ_0743): UvrABC system protein C UvrC [K03703]
- mfd (PAJ_0849): transcription-repair coupling factor Mfd [K03723; EC 5.6.2.4]

This pathway is Nucleotide excision repair - Pantoea ananatis AJ13355.
KEGG pathway paj03420
Class: Genetic Information Processing > Replication and repair
